Exchange and demand reactions in an organism or community that the file does not name
Subsystem of SRR22360839_bin.14 (ParkinsonLab/Chicken_microbiome), a genome-scale metabolic model of an organism or community that the file does not name. It holds 109 reactions.

Boundary reactions, extracellular space, leaves the system: TRHL; L-Aspartate; L-Glutamine; Ornithine; Ni2+; L-Malate; D-Glucose; H+; Pyruvate; CELB; D-Fructose; GLUM; Maltose; L-Rhamnose; H2O; Cholate; (5beta,7alpha,12alpha)-7,12-dihydroxy-3-oxocholan-24-oate; NH3; CO2; O2; 5-Methylthio-D-ribose; Acetate; Propionate; (R)-1,2-Propanediol; 1,2-Propanediol; Acetaldehyde; HCN; DMSO; Methyl sulfide; Ethanol; Formaldehyde; D-Glyceraldehyde; H2O2; H2S; H2; indol; Molybdate; Nitrous oxide; NO; Propanal; (CH3)3NO; MTTL; Methane; CO; Methanol; N2; hn; n-Butanol; Acetone; 1,3-Propanediol; Citrate; Succinate; Fumarate; Maltotetraose; Maltoheptaose; Maltodextrin; Xylan-b-1-4-e0; Xylooligo-b-1-4-e0.
Boundary reactions, extracellular space, both ways: Phosphate; L-Glutamate; Zn2+; L-Lysine; L-Arginine; L-Leucine; L-Histidine; L-Proline; Co2+; L-Valine; L-Threonine; L-Isoleucine; Na+; L-Alanine; L-Methionine; L-Cysteine; PAN; Neu5Ac; Ca2+; Galactose; Glycine; K+; L-Asparagine; Cl-; L-Serine; D-Mannose; Folate; Maltotridecaose-e0; Maltooctaose-e0; Maltohexaose-e0; Maltoundecaose-e0; Cellulose-e0; Urea; Mg; Mn2+; Cu2+; Fe2+; fe3; L-Tryptophan; L-Phenylalanine; L-Tyrosine; ocdca; Thiamin; Riboflavin; Choline; Sulfate; N-Acetyl-D-glucosamine; N-Acetyl-beta-D-glucosaminyl-1,6-(N-acetyl-beta-D-glucosaminyl-1,3)- N-acetyl-D-galactosaminyl-R; N-Acetyl-beta-D-glucosaminyl-1,3-N-acetyl-D-galactosaminyl-R.
Boundary reactions, cytosol, leaves the system: p-Cresol; Biomass.